EColiCore2_deFBA (YannickDuport/rdeFBA-Variability): Oxidative Phosphorylation
Organism: an organism or community that the file does not name
10 reactions and 10 genes.
The model file names no subsystems; reactions are grouped by the subsystem or pathway that their identifiers have in BiGG, VMH, KEGG or MetaCyc, so a group may be only a fragment of its pathway.

reaction | equation | compartment | EC | gene rule | PMID
ATP synthase (four protons for one ATP) | ADP C10H12N5O10P2 [cytosol] + 4 H+ [extracellular] + Phosphate [cytosol] <-> ATP C10H12N5O13P3 [cytosol] + H2O [cytosol] + 3 H+ [cytosol] | several | 3.6.3.14 | R_ATPS4rpp_enzyme_gene | -
Cytochrome oxidase bo3 (ubiquinol-8: 4 protons) | 4 H+ [cytosol] + 0.5 O2 [cytosol] + Ubiquinol-8 [cytosol] -> H2O [cytosol] + 4 H+ [extracellular] + Ubiquinone-8 [cytosol] | several | - | R_CYTBO3_4pp_enzyme_gene | -
Glycerol-3-phosphate dehydrogenase (ubiquinone-8) | Glycerol 3-phosphate + Ubiquinone-8 -> Dihydroxyacetone phosphate + Ubiquinol-8 | cytosol | - | R_G3PD5_enzyme_gene | -
NADH dehydrogenase (ubiquinone-8 & 3 protons) | 4 H+ [cytosol] + NADH [cytosol] + Ubiquinone-8 [cytosol] -> 3 H+ [extracellular] + NAD+ [cytosol] + Ubiquinol-8 [cytosol] | several | 1.6.5.3 | R_NADH16pp_enzyme_gene | -
NADH dehydrogenase (menaquinone-8 & 3 protons) | 4 H+ [cytosol] + Menaquinone 8 [cytosol] + NADH [cytosol] -> 3 H+ [extracellular] + Menaquinol 8 [cytosol] + NAD+ [cytosol] | several | 1.6.5.3 | R_NADH17pp_enzyme_gene | -
NAD transhydrogenase | NAD+ + NADPH -> NADH + NADP+ | cytosol | 1.6.1.1, 1.6.1.2, 1.6.1.3 | R_NADTRHD_enzyme_gene | -
Pyruvate oxidase | H2O + Pyruvate + Ubiquinone-8 -> Acetate + CO2 + Ubiquinol-8 | cytosol | - | R_POX_enzyme_gene | -
Polyphosphate kinase | ATP C10H12N5O13P3 + Phosphate <-> ADP C10H12N5O10P2 + Diphosphate | cytosol | - | R_PPK_enzyme_gene | -
Succinate dehydrogenase (irreversible) | Ubiquinone-8 + Succinate -> Fumarate + Ubiquinol-8 | cytosol | - | R_SUCDi_enzyme_gene | -
NAD(P) transhydrogenase | 2 H+ [extracellular] + NADH [cytosol] + NADP+ [cytosol] -> 2 H+ [cytosol] + NAD+ [cytosol] + NADPH [cytosol] | several | 1.6.1.1 | R_THD2pp_enzyme_gene | -